Starch and sucrose metabolism in Salmonella enterica subsp enterica serovar Typhimurium str D23580
Subsystem of AGORA2 Salmonella enterica subsp enterica serovar Typhimurium str D23580, a genome-scale metabolic model of Salmonella enterica subsp enterica serovar Typhimurium str D23580, version 2.01. It holds 24 reactions and 26 genes.

- Maltose + maltotriose => D-glucose + Maltotetraose in the cytosol. Amylomaltase (maltotriose) (EC 2.4.1.25), encoded by STMMW_RS18155. MetaNetX MNXR94163.
- Water + alpha-Methyl-D-glucoside <=> D-glucose + methanol in the cytosol. beta-glucosidase (methyl-alpha-D-glucoside) (EC 3.2.1.21), encoded by WP_000871560.1 or STMMW_RS19465. MetaNetX MNXR94312.
- Water + beta-Methylglucoside <=> D-glucose + methanol in the cytosol. beta-glucosidase (EC 3.2.1.21), encoded by STMMW_RS19465 or WP_000871560.1. MetaNetX MNXR94313.
- 2 Sucrose <=> 1F-beta-D-Fructosylsucrose + D-glucose in the cytosol. Sucrose:sucrose 1F-beta-D-fructosyltransferase, encoded by STMMW_RS05185 or WP_000191399.1.
- Maltose + Maltotetraose => D-glucose + maltopentaose in the cytosol. Amylomaltase (maltotetraose) (EC 2.4.1.25), encoded by STMMW_RS18155. MetaNetX MNXR94164.
- Maltose + maltopentaose => D-glucose + Maltohexaose in the cytosol. Amylomaltase (maltopentaose) (EC 2.4.1.25), encoded by STMMW_RS18155. MetaNetX MNXR94165.
- Maltose + Maltohexaose => D-glucose + maltoheptaose in the cytosol. Amylomaltase (maltohexaose) (EC 2.4.1.25), encoded by STMMW_RS18155. MetaNetX MNXR94166.
- maltoheptaose + hydrogenphosphate <=> D-Glucose 1-phosphate + Maltohexaose in the cytosol. Maltodextrin phosphorylase (maltoheptaose) (EC 2.4.1.1), encoded by WP_000082246.1 or STMMW_RS18160. MetaNetX MNXR39736.
- 3-Phospho-D-glyceroyl phosphate + D-Glucose 1-phosphate <=> 3-Phospho-D-glycerate + Alpha-D-Glucose 1,6-bisphosphate in the cytosol. 3 phospho D glyceroyl phosphate alpha D glucose 1 phosphate 6 phosphotransferase, encoded by STMMW_RS20905. MetaNetX MNXR33785.
- CTP + D-Glucose 1-phosphate + proton <=> CDPglucose + Diphosphate in the cytosol. Glucose-1-phosphate cytidylyltransferase (EC 2.7.7.33), encoded by WP_000648784.1 or STMMW_RS10950. MetaNetX MNXR71287.
- maltopentaose + hydrogenphosphate <=> D-Glucose 1-phosphate + Maltotetraose in the cytosol. Maltodextrin phosphorylase (maltopentaose) (EC 2.4.1.1), encoded by STMMW_RS18160 or WP_000082246.1. MetaNetX MNXR83380.
- Maltohexaose + hydrogenphosphate <=> D-Glucose 1-phosphate + maltopentaose in the cytosol. Maltodextrin phosphorylase (maltohexaose) (EC 2.4.1.1), encoded by WP_000082246.1 or STMMW_RS18160. MetaNetX MNXR39735.
- cellobiose + Water => 2 D-glucose in the cytosol. 1,4-beta-D-Glucan glucohydrolase (EC 3.2.1.21), encoded by WP_000871560.1 or STMMW_RS19465. MetaNetX MNXR6106.
- ATP + cellobiose => 6-Phospho-beta-D-glucosyl-(1,4)-D-glucose + ADP + proton in the cytosol. beta-glucoside kinase, cellobiose kinase, encoded by STMMW_RS06250 or WP_001257342.1. MetaNetX MNXR26477.
- ADP alpha-D-glucoside(2-) => ADP + Glycogen + proton in the cytosol. glycogen synthase (ADPGlc) (EC 2.4.1.21), encoded by STMMW_RS18260. MetaNetX MNXR80378.
- Glycogen + hydrogenphosphate => D-Glucose 1-phosphate in the cytosol. glycogen phosphorylase, encoded by (WP_000082246.1 or STMMW_RS18160) or (WP_000993428.1 or STMMW_RS18255). MetaNetX MNXR93939.
- Water + Maltose => 2 D-glucose in the cytosol. Alpha-Glucosidase (EC 3.2.1.20), encoded by WP_001087041.1 or STMMW_RS02355. KEGG R00028; MetaNetX MNXR101350.
- Water + Maltose 6-phosphate => D-Glucose 6-phosphate + D-glucose in the cytosol. maltose-6-phosphate hydrolase (EC 3.2.1.122), no gene assigned. MetaNetX MNXR93691.
- D-Glucose 6-phosphate + UDPglucose => proton + alpha,alpha-Trehalose 6-phosphate + UDP in the cytosol. alpha,alpha-trehalose-phosphate synthase (UDP-forming) (EC 2.4.1.15), encoded by STMMW_RS09840. MetaNetX MNXR69996.
- Water + alpha,alpha-Trehalose 6-phosphate => D-Glucose 6-phosphate + D-glucose in the cytosol. trehalose-6-phosphate hydrolase (EC 3.2.1.93), encoded by STMMW_RS22875. MetaNetX MNXR93690.
- Water + alpha,alpha-Trehalose 6-phosphate => hydrogenphosphate + Trehalose in the cytosol. trehalose-phosphatase (EC 3.1.3.12), encoded by STMMW_RS09845. MetaNetX MNXR5121.
- Water + Trehalose => 2 D-glucose in the cytosol. Alpha, Alpha-Trehalase (EC 3.2.1.28), encoded by (STMMW_RS09220 or WP_000934257.1) or STMMW_RS18595. KEGG R06103; MetaNetX MNXR95163.
- Acetyl-CoA + Maltose <=> Acetyl-maltose + Coenzyme A in the cytosol. maltose O-acetyltransferase (EC 2.3.1.79), encoded by STMMW_RS02705 or WP_001278792.1. MetaNetX MNXR3392.
- Water + UDPglucose => D-Glucose 1-phosphate + 2 proton + UMP in the cytosol. UDPglucose Pyrophosphohydrolase (EC 3.6.1.45, 3.6.1.8, 3.6.1.9), encoded by STMMW_RS02815. KEGG R00287; MetaNetX MNXR105070.

Genes: STMMW_RS18155, WP_000871560.1, STMMW_RS19465, STMMW_RS06250, WP_001257342.1, STMMW_RS20905, WP_000648784.1, STMMW_RS10950, WP_000082246.1, STMMW_RS18160, WP_000993428.1, STMMW_RS18255, STMMW_RS18260, WP_001087041.1, STMMW_RS02355, STMMW_RS02705, WP_001278792.1, STMMW_RS05185, WP_000191399.1, STMMW_RS22875, STMMW_RS09845, STMMW_RS09840, STMMW_RS09220, WP_000934257.1, STMMW_RS18595, STMMW_RS02815